Citric acid cycle in Bacteroides ovatus SD CC 2a
Subsystem of AGORA2 Bacteroides ovatus SD CC 2a, a genome-scale metabolic model of Bacteroides ovatus SD CC 2a, version 2.01. It holds 17 reactions and 21 genes.

- Citrate ⇌ cis-Aconitate + H2O in the cytosol. aconitase (half-reaction A, Citrate hydro-lyase) (EC 4.2.1.3), encoded by 702444.3.peg.3416.
- cis-Aconitate + H2O ⇌ Isocitrate in the cytosol. aconitase (half-reaction B, Isocitrate hydro-lyase) (EC 4.2.1.3), encoded by 702444.3.peg.3416.
- Isocitrate + NADP+ → 2-Oxoglutarate + CO2 + NADPH in the cytosol. Isocitrate Dehydrogenase (NADP) (EC 1.1.1.42), encoded by 702444.3.3415_7.peg.
- CO2 + Reduced ferredoxin + Succinyl-CoA ⇌ 2-Oxoglutarate + CoA + Oxidized ferredoxin + H+ in the cytosol. 2-oxoglutarate synthase (rev) (EC 1.2.7.3), encoded by 702444.3.2560_14.peg or 702444.3.2562_15.peg or 702444.3.2563_17.peg or 702444.3.4684_15.peg or 702444.3.4685_14.peg.
- Citrate + CoA + H+ ⇌ Acetyl-CoA + H2O + Oxaloacetate in the cytosol. Oxaloacetate synthase, reversible (EC 2.3.3.1, 2.3.3.3, 4.1.3.7), encoded by 702444.3.3414.peg.
- L-malate + NAD+ ⇌ H+ + NADH + Oxaloacetate in the cytosol. Malate Dehydrogenase (EC 1.1.1.299, 1.1.1.37), encoded by 702444.3.2593_38.peg or 702444.3.3095_38.peg.
- ATP + Oxaloacetate ⇌ ADP + CO2 + Phosphoenolpyruvate in the cytosol. phosphoenolpyruvate carboxykinase (EC 4.1.1.49), encoded by 702444.3.peg.4870.
- ATP + Bicarbonate + Pyruvate → ADP + H+ + Oxaloacetate + phosphate in the cytosol. pyruvate carboxylase (EC 6.4.1.1), encoded by 702444.3.peg.4535.
- FADH2 + Ubiquinone-8 ⇌ FAD + Ubiquinol-8 in the cytosol. succinate dehyrdogenase (EC 1.3.99.1), encoded by 702444.3.peg.4557 and 702444.3.peg.4558.
- Fumarate + Menaquinol 8 → Menaquinone 8 + Succinate in the cytosol. fumarate reductase (EC 1.3.99.1), encoded by 702444.3.4557_23.peg or 702444.3.4558_22.peg or 702444.3.4559_25_32.peg.
- Menaquinone 8 + Succinate → Fumarate + Menaquinol 8 in the cytosol. succinate dehydrogenase (irreversible) (menaquinone8), encoded by 702444.3.4559_25_32.peg.
- 2-Demethylmenaquinol 8 + Fumarate → 2-Demethylmenaquinone 8 + Succinate in the cytosol. fumarate reductase (EC 1.3.99.1), encoded by 702444.3.4557_23.peg or 702444.3.4558_22.peg or 702444.3.4559_25_32.peg.
- FAD + Succinate ⇌ FADH2 + Fumarate in the cytosol. succinate dehydrogenase (EC 1.3.5.2), no gene assigned.
- Fumarate + Ubiquinol-8 → Ubiquinone-8 + Succinate in the cytosol. fumarate reductase (EC 1.3.99.1), no gene assigned.
- Ubiquinone-8 + Succinate → Fumarate + Ubiquinol-8 in the cytosol. succinate dehydrogenase (irreversible) (EC 1.3.5.2), encoded by 702444.3.4559_25_32.peg.
- Fumarate + H2O ⇌ L-malate in the cytosol. Fumarase (EC 4.2.1.2), encoded by 702444.3.4452_34.peg or 702444.3.944_36.peg.
- ATP + CoA + Succinate ⇌ ADP + phosphate + Succinyl-CoA in the cytosol. succinyl-CoA synthetase (ADP-forming) (EC 6.2.1.5), encoded by 702444.3.4037_20.peg or 702444.3.4038_21.peg.